160.25 (emmamglass/PATHGENN): Fructose and mannose metabolism
Organism: Treponema pallidum
7 reactions and 7 genes.
The model file names no subsystems; reactions are grouped by the subsystem or pathway that their identifiers have in BiGG, VMH, KEGG or MetaCyc, so a group may be only a fragment of its pathway.
Gene identifiers with a prefix, such as tsu:Tresu_0404, appear to be sequence matches in KEGG and can belong to other species.

reaction | equation | compartment | EC | gene rule | PMID
Protein-N(pai)-phosphohistidine:sugar N(pai)-phosphotransferase | D-Fructose + Protein N-pros-phosphohistidine <-> Protein histidine + D-fructose-1-phosphate | cytosol | 2.7.1.69 | tsu:Tresu_0404 or cck:Ccar_01675 | -
D-Fructose 1-phosphate D-glyceraldehyde-3-phosphate-lyase | D-fructose-1-phosphate <-> D-Glyceraldehyde + Glycerone-phosphate | cytosol | 4.1.2.13 | tpa:TP_0662 | -
Protein-N(pai)-phosphohistidine:sugar N(pai)-phosphotransferase | D-Mannitol + Protein N-pros-phosphohistidine <-> 1-O-phosphonato-D-mannitol + Protein histidine | cytosol | 2.7.1.69 | dat:HRM2_08670 | -
ATP:D-mannose 6-phosphotransferase | D-Mannose + ATP <-> D-mannose-6-phosphate + ADP + H+ | cytosol | 2.7.1.1, 2.7.1.7 | tpa:TP_0505 | -
D-mannose-6-phosphate aldose-ketose-isomerase | D-mannose-6-phosphate <-> 6-O-phosphonato-beta-D-fructofuranose | cytosol | 5.3.1.8 | taz:TREAZ_0923 | -
ATP:D-fructose 6-phosphotransferase | ATP + D-Fructose <-> ADP + H+ + 6-O-phosphonato-beta-D-fructofuranose | cytosol | 2.7.1.1, 2.7.1.4 | tpa:TP_0505 | -
Diphosphate:Beta-D-Fructose-6-Phosphate 1-Phosphotransferase | PPi + 6-O-phosphonato-beta-D-fructofuranose <-> Phosphate + H+ + 1,6-di-O-phosphonato-beta-D-fructofuranose | cytosol | 2.7.1.90 | tpa:TP_0542 | -